Glycerolipid metabolism in Caldilinea aerophila (strain DSM 14535 / JCM 11387 / NBRC 104270 / STL-6-O1)
Subsystem of Path2Models BMID000000141907, a genome-scale metabolic model of Caldilinea aerophila (strain DSM 14535 / JCM 11387 / NBRC 104270 / STL-6-O1). It holds 10 reactions and 20 genes.
The model assigns no subsystems; reactions are grouped by the KEGG pathway of their KEGG reaction, so a group may be only a fragment of its pathway. Arrows are two-way because the pipeline did not curate directions.

- H2O + UDP-alpha-D-6-sulfoquinovose <-> UDP-D-glucose(2-) + HSO(3)(-) in the intracellular. UDP-6-sulfo-6-deoxyglucose sulfohydrolase (EC 3.13.1.1), encoded by CLDAP_14360. KEGG R05775.
- H(+) + UDP + 3-D-Glucosyl-1,2-diacylglycerol <-> UDP-D-glucose(2-) + 1,2-diacyl-sn-glycerol in the intracellular. UDPglucose:1,2-diacylglycerol 3-D-glucosyltransferase (EC 2.4.1.157), encoded by CLDAP_27680. KEGG R02689.
- H(+) + a 1,2-diacylglycerol-3-phosphate + ADP <-> ATP + 1,2-diacyl-sn-glycerol in the intracellular. ATP:1,2-diacylglycerol 3-phosphotransferase (EC 2.7.1.107), encoded by CLDAP_16390. KEGG R02240.
- 1,2-diacyl-sn-glycerol + phosphate <-> a 1,2-diacylglycerol-3-phosphate + H2O in the intracellular. 1,2-diacyl-sn-glycerol 3-phosphate phosphohydrolase (EC 3.1.3.4, 3.1.3.81), encoded by CLDAP_16390. KEGG R02239.
- a 1,2-diacylglycerol-3-phosphate + CoA <-> 1-acyl-sn-glycerol 3-phosphate + acyl-CoA in the intracellular. acyl-CoA:1-acyl-sn-glycerol-3-phosphate 2-O-acyltransferase (EC 2.3.1.51), encoded by CLDAP_24570. KEGG R02241.
- CoA + 1-acyl-sn-glycerol 3-phosphate <-> acyl-CoA + sn-glycerol 3-phosphate(2-) in the intracellular. acyl-CoA:sn-glycerol-3-phosphate 1-O-acyltransferase (EC 2.3.1.15), encoded by CLDAP_08040 or CLDAP_11270 or CLDAP_20460. KEGG R00851.
- H(+) + sn-glycerol 3-phosphate(2-) + ADP <-> ATP + alditol in the intracellular. ATP:glycerol 3-phosphotransferase (EC 2.7.1.30), encoded by CLDAP_08300. KEGG R00847.
- H2O + sn-glycerol 3-phosphate(2-) <-> alditol + phosphate in the intracellular. sn-glycerol-3-phosphate phosphohydrolase (EC 3.1.3.21), encoded by CLDAP_08300. KEGG R00841.
- H(+) + ADP + glycerone phosphate <-> ATP + glycerone in the intracellular. ATP:glycerone phosphotransferase (EC 2.7.1.29), encoded by CLDAP_08310 or CLDAP_08320 or CLDAP_26970 or CLDAP_26980 or CLDAP_27030 or CLDAP_38580. KEGG R01011.
- 3-[alpha-D-galactosyl-(1->6)-beta-D-galactosyl]-1,2-diacyl-sn-glycerol + H2O <-> D-galactopyranose + 1,2-diacyl-3-beta-D-galactosyl-sn-glycerol in the intracellular. Digalactosyl-diacylglycerol galactohydrolase (EC 3.2.1.22), encoded by CLDAP_02770 or CLDAP_08940 or CLDAP_08950 or CLDAP_12850 or CLDAP_23070 or CLDAP_32240. KEGG R04470.